One subsystem of Model Exported from COBRA Toolbox (egreen18/LrGG_GEM), a genome-scale metabolic model of an organism or community that the file does not name: 4 reactions and 1 gene.
The model file names no subsystems; reactions are grouped by the subsystem or pathway that their identifiers have in BiGG, VMH, KEGG or MetaCyc, so a group may be only a fragment of its pathway.

reaction | equation | compartment | EC | gene rule | PMID
Ketogluconate transport via diffusion  extracellular to periplasm | 2-Dehydro-D-gluconate [extracellular space] <=> 2-Dehydro-D-gluconate [periplasm] | several | - | - | -
Benzyl alcohol transport via diffusion (extraorganism to periplasm) | Benzyl alcohol [periplasm] <=> Benzyl alcohol [extracellular space] | several | - | - | -
4-hydroxyphenylacetate transport via diffusion (extracellular to periplasm) | 4-Hydroxyphenylacetate [extracellular space] <=> 4-Hydroxyphenylacetate [periplasm] | several | - | COBRAProtein164 | -
Maltohexaose transport via diffusion (extracellular to periplasm) irreversible | Maltohexaose [extracellular space] => Maltohexaose [periplasm] | several | - | - | -

Subsystem: Transport, Outer Membrane